One subsystem of AGORA2 Escherichia coli KTE155, a genome-scale metabolic model of Escherichia coli KTE155, version 2.01: 38 reactions and 63 genes.

- H2O + Salicin 6-phosphate → 2-(Hydroxymethyl)phenol + D-Glucose 6-phosphate in the cytosol. 6-phospho-beta-glucosidase (EC 3.2.1.86), encoded by WP_001336277.1 or A319_RS01375 or WP_000078757.1 or WP_000110363.1 or A319_RS05505.
- D-Glucose 6-phosphate ⇌ beta-D-glucose 6-phosphate in the cytosol. alpha-D-Glucose 6-phosphate ketol-isomerase (EC 5.3.1.9), encoded by A319_RS21210 or WP_000789986.1.
- beta-D-glucose 6-phosphate ⇌ D-Fructose 6-phosphate in the cytosol. beta-D-Glucose 6-phosphate ketol-isomerase (EC 5.3.1.9), encoded by WP_000789986.1 or A319_RS21210.
- ATP + D-Fructose 6-phosphate → ADP + D-Fructose 1,6-bisphosphate + H+ in the cytosol. Phosphofructokinase (EC 2.7.1.11), encoded by 1182729.3.2074_23.peg or 1182729.3.4396_22.peg.
- D-Fructose 1,6-bisphosphate ⇌ Dihydroxyacetone phosphate + Glyceraldehyde 3-phosphate in the cytosol. Fructose-Bisphosphate Aldolase (EC 4.1.2.13), encoded by 1182729.3.2508_4.peg or 1182729.3.3347_5.peg.
- Dihydroxyacetone phosphate ⇌ Glyceraldehyde 3-phosphate in the cytosol. Triose-Phosphate Isomerase (EC 5.3.1.1), encoded by 1182729.3.4399_45.peg.
- Glyceraldehyde 3-phosphate + NAD+ + phosphate ⇌ 3-Phospho-D-glyceroyl phosphate + H+ + NADH in the cytosol. Glyceraldehyde-3-Phosphate Dehydrogenase (EC 1.2.1.12, 1.2.1.59), encoded by 1182729.3.1385_11.peg.
- 3-Phospho-D-glyceroyl phosphate + H2O → 3-Phospho-D-glycerate + H+ + phosphate in the cytosol. Acylphosphatase (EC 3.6.1.7), encoded by A319_RS16705.
- 3-Phospho-D-glycerate + ATP ⇌ 3-Phospho-D-glyceroyl phosphate + ADP in the cytosol. Phosphoglycerate Kinase (EC 2.7.2.3), encoded by 1182729.3.3348_30.peg.
- 3-Phospho-D-glyceroyl phosphate ⇌ 2,3-bisphosphonato-D-glycerate(5-) + H+ in the cytosol. Diphosphoglyceromutase (EC 5.4.2.4), encoded by A319_RS09760.
- D-Glycerate 2-phosphate ⇌ 3-Phospho-D-glycerate in the cytosol. Phosphoglycerate Mutase (EC 5.4.2.1, 5.4.2.11, 5.4.2.12), encoded by 1182729.3.1645_33.peg or 1182729.3.4078_34.peg or 1182729.3.422_33.peg.
- D-Fructose 1,6-bisphosphate + H2O → D-Fructose 6-phosphate + phosphate in the cytosol. Fructose-Bisphosphatase (EC 3.1.3.11), encoded by 1182729.3.244_8.peg or 1182729.3.3352_10.peg or 1182729.3.4405_10.peg.
- D-Glucose 6-phosphate ⇌ D-Fructose 6-phosphate in the cytosol. Glucose-6-Phosphate Isomerase (EC 5.3.1.9), encoded by 1182729.3.16_27.peg.
- beta D-Glucose 1-phosphate ⇌ beta-D-glucose 6-phosphate in the cytosol. phosphoglucomutase (EC 5.4.2.2), encoded by (A319_RS15115 or WP_000775794.1) or (A319_RS15115 or WP_000775794.1).
- D-Glucose 1-phosphate ⇌ D-Glucose 6-phosphate in the cytosol. Phosphoglucomutase (EC 5.4.2.2, 5.4.2.5, 5.4.2.8), encoded by (A319_RS13810 or WP_001297249.1) or (WP_000775794.1 or A319_RS15115).
- H2O + Salicin 6-phosphate → 2-(Hydroxymethyl)phenol + beta-D-glucose 6-phosphate in the cytosol. Salicin 6 phosphate glucohydrolase (EC 3.2.1.86), encoded by A319_RS06470 or (WP_001336277.1 or A319_RS01375 or WP_000078757.1 or A319_RS05505 or WP_000110363.1) or (WP_001336277.1 or A319_RS01375 or WP_000078757.1 or A319_RS05505 or WP_000110363.1).
- Arbutin 6-phosphate + H2O → D-Glucose 6-phosphate + Hydroquinone in the cytosol. Arbutin 6-phosphate glucohydrolase (EC 3.2.1.86), encoded by A319_RS01375 or WP_001336277.1 or WP_000078757.1 or WP_000110363.1 or A319_RS05505.
- Arbutin 6-phosphate + H2O → beta-D-glucose 6-phosphate + Hydroquinone in the cytosol. Arbutin 6-phosphate glucohydrolase (EC 3.2.1.86), encoded by A319_RS06470 or (A319_RS05505 or WP_000110363.1 or WP_001336277.1 or WP_000078757.1 or A319_RS01375) or (A319_RS05505 or WP_000110363.1 or WP_000078757.1 or WP_001336277.1 or A319_RS01375).
- alpha-D-Hexose 1-phosphate ⇌ alpha-D-Hexose 6-phosphate in the cytosol. alpha-D-Hexose 1-phosphate 1,6-phosphomutase, encoded by A319_RS15115 or WP_000775794.1.
- Ethanol + NAD+ ⇌ Acetaldehyde + H+ + NADH in the cytosol. alcohol dehydrogenase (ethanol) (EC 1.1.1.1, 1.1.1.71), encoded by (WP_001058802.1 or A319_RS02115 or A319_RS19970 or A319_RS17910 or A319_RS15500 or WP_000741518.1 or A319_RS12635) or (A319_RS19970 or A319_RS02115 or WP_001058802.1 or WP_000741518.1 or A319_RS12635 or A319_RS15500 or A319_RS17910).
- Acetaldehyde + H2O + NAD+ → Acetate + 2 H+ + NADH in the cytosol. Aldehyde Dehydrogenase (Acetaldehyde, NAD) (EC 1.2.1.3, 1.2.1.5), encoded by WP_000183980.1 or WP_000153502.1.
- Acetate + ATP + CoA → Acetyl-CoA + AMP + Diphosphate in the cytosol. Acetyl Coenzyme A Synthetase (EC 6.2.1.1), encoded by WP_000078239.1 or A319_RS20975.
- S-Acetyldihydrolipoamide + CoA ⇌ Acetyl-CoA + dihydrolipoamide in the cytosol. pyruvate dehydrogenase (dihydrolipoamide) reversible (EC 2.3.1.12), encoded by A319_RS18775.
- dihydrolipoamide + NAD+ → H+ + lipoamide + NADH in the cytosol. pyruvate dehydrogenase (dihydrolipoamide dehydrogenase) (EC 1.8.1.4), encoded by A319_RS18770 or A319_RS18770 or A319_RS18005.
- D-Glyceraldehyde + H2O + NAD+ → D-glycerate + 2 H+ + NADH in the cytosol. aldehyde dehydrogenase D glyceraldehyde NAD, encoded by WP_000153502.1 or WP_000183980.1.
- 6-Phospho-beta-D-glucosyl-(1,4)-D-glucose + H2O → D-Glucose 6-phosphate + D-glucose in the cytosol. 6-phospho-beta-glucosidase (EC 3.2.1.86), encoded by (A319_RS05505 or WP_000110363.1 or WP_001336277.1 or A319_RS01375 or WP_000078757.1) or (WP_000110363.1 or A319_RS05505 or WP_001336277.1 or WP_000078757.1 or A319_RS01375).
- beta D-glucose ⇌ D-glucose in the cytosol. aldose 1-epimerase (glucose), reversible (EC 5.1.3.3), encoded by (A319_RS13495 or WP_001295268.1) or A319_RS13480.
- ATP + D-glucose → ADP + D-Glucose 6-phosphate + H+ in the cytosol. Hexokinase (D-Glucose:ATP) (EC 2.7.1.1, 2.7.1.2), encoded by A319_RS07955 or WP_000170346.1.
- D-Glycerate 2-phosphate ⇌ H2O + Phosphoenolpyruvate in the cytosol. Enolase (EC 4.2.1.11), encoded by 1182729.3.3194_3.peg.
- ADP + H+ + Phosphoenolpyruvate → ATP + Pyruvate in the cytosol. Pyruvate Kinase (EC 2.7.1.40), encoded by 1182729.3.2027_36.peg or 1182729.3.2212_36.peg.
- L-lactate + NAD+ ⇌ H+ + NADH + Pyruvate in the cytosol. L-Lactate Dehydrogenase (EC 1.1.1.27), encoded by A319_RS02040 or A319_RS02040.
- ATP + H2O + Pyruvate → AMP + 2 H+ + Phosphoenolpyruvate + phosphate in the cytosol. phosphoenolpyruvate synthase (EC 2.7.9.2), encoded by A319_RS11525 or WP_000069375.1.
- ATP + D-Fructose 1-phosphate → ADP + D-Fructose 1,6-bisphosphate + H+ in the cytosol. fructose-1-phosphate kinase (EC 2.7.1.56), encoded by ((A319_RS09055 or WP_000091263.1) and unknown gene) or (A319_RS13490 or WP_001572639.1).
- D-Glucose 1-phosphate + H2O → D-glucose + phosphate in the cytosol. Glucose-1-phosphatase, irreversible, encoded by A319_RS16540.
- ATP + D-Glucose 1-phosphate + H+ → ADP alpha-D-glucoside(2-) + Diphosphate in the cytosol. glucose-1-phosphate adenylyltransferase (EC 2.7.7.27), encoded by (A319_RS02900 or WP_000253975.1) and unknown gene.
- ATP + beta D-glucose → ADP + beta-D-glucose 6-phosphate + H+ in the cytosol. ATPD-glucose 6-phosphotransferase (EC 2.7.1.1), encoded by WP_000170346.1 or A319_RS07955.
- 3-Phospho-D-erythronate ⇌ H2O + Phosphoenol-4-deoxy-3-tetrulosonate in the cytosol. 3-Phospho-D-erythronate hydro-lyase, encoded by WP_001255628.1 or A319_RS08585.
- ATP + D-Tagatose 6-phosphate → ADP + H+ + D-Tagatose 1,6-biphosphate in the cytosol. Phosphofructokinase (EC 2.7.1.11), encoded by (unknown gene and (WP_000091263.1 or A319_RS09055)) or A319_RS00460 or (WP_001572639.1 or A319_RS13490).

Subsystem: Glycolysis/gluconeogenesis